A KEGG organism pathway
Organism: Faecalibaculum rodentium (Prokaryotes > Bacteria > other Bacillota > Faecalibaculum) (part 3 of 4)
Genes are placed on KEGG's reference pathway by orthology. The organism may not use every step.

Further reactions
Riboflavin <=> FMN. ATP + Riboflavin <=> ADP + FMN (R00549, EC 2.7.1.26). Catalysed by riboflavin kinase / FMN adenylyltransferase: AALO17_12330.
FMN <=> FAD. ATP + FMN <=> Diphosphate + FAD (R00161, EC 2.7.7.2). Catalysed by riboflavin kinase / FMN adenylyltransferase: AALO17_12330.
Adenylyl-[sulfur-carrier protein] <=> Thiocarboxy-[sulfur-carrier protein]. [Enzyme]-S-sulfanylcysteine + Adenylyl-[sulfur-carrier protein] + Reduced acceptor <=> AMP + Thiocarboxy-[sulfur-carrier protein] + [Enzyme]-cysteine + Acceptor (R07461, EC 2.8.1.4). Catalysed by tRNA uracil 4-sulfurtransferase: AALO17_19530.
2,3,4,5-Tetrahydrodipicolinate <=> N-Acetyl-L-2-amino-6-oxopimelate. 2,3,4,5-Tetrahydrodipicolinate + Acetyl-CoA + H2O <=> N-Acetyl-L-2-amino-6-oxopimelate + CoA (R04364, EC 2.3.1.89). Catalysed by tetrahydrodipicolinate N-acetyltransferase: AALO17_08750.
(3S)-3-Hydroxyadipyl-CoA <=> 3-Oxoadipyl-CoA. (3S)-3-Hydroxyadipyl-CoA + NAD+ <=> 3-Oxoadipyl-CoA + NADH + H+ (R06941, EC 1.1.1.157, 1.1.1.35). Catalysed by 3-hydroxyacyl-CoA dehydrogenase: AALO17_03620; 3-hydroxybutyryl-CoA dehydrogenase: AALO17_01460, AALO17_11920.
Nicotinate D-ribonucleotide <=> Deamino-NAD+. ATP + Nicotinate D-ribonucleotide <=> Diphosphate + Deamino-NAD+ (R03005, EC 2.7.7.18). Catalysed by nicotinate-nucleotide adenylyltransferase: AALO17_24730.
Deamino-NAD+ <=> NAD+. ATP + Deamino-NAD+ + L-Glutamine + H2O <=> AMP + Diphosphate + NAD+ + L-Glutamate (R00257, EC 6.3.5.1). Catalysed by NAD+ synthase (glutamine-hydrolysing): AALO17_14270.
L-Leucine <=> 4-Methyl-2-oxopentanoate. L-Leucine + 2-Oxoglutarate <=> 4-Methyl-2-oxopentanoate + L-Glutamate (R01090, EC 2.6.1.42). Catalysed by branched-chain amino acid aminotransferase: AALO17_05860.
D-Fructose 6-phosphate <=> D-Mannose 6-phosphate. D-Mannose 6-phosphate <=> D-Fructose 6-phosphate (R00772, EC 5.3.1.8). Catalysed by mannose-6-phosphate isomerase: AALO17_03410, AALO17_16320, AALO17_19730, AALO17_21610.
Anthraniloyl-CoA <=> 2-Methylquinolin-4-ol. Anthraniloyl-CoA + 2 Malonyl-CoA <=> 2-Methylquinolin-4-ol + 3 CO2 + 3 CoA (R12049, EC 2.3.1.-). Catalysed by acyl carrier protein: AALO17_23430.
Indoleglycerol phosphate <=> Indole. Indoleglycerol phosphate <=> Indole + D-Glyceraldehyde 3-phosphate (R02340, EC 4.2.1.20). Catalysed by tryptophan synthase alpha chain: AALO17_01910; tryptophan synthase beta chain: AALO17_01900.
2-Dehydropantoate <=> (R)-Pantoate. (R)-Pantoate + NADP+ <=> 2-Dehydropantoate + NADPH + H+ (R02472, EC 1.1.1.169). Catalysed by 2-dehydropantoate 2-reductase: AALO17_07410.
5,10-Methylenetetrahydrofolate <=> 5-Methyltetrahydrofolate. 5-Methyltetrahydrofolate + NAD+ <=> 5,10-Methylenetetrahydrofolate + NADH + H+ (R07168, EC 1.5.1.54). Catalysed by methionine synthase / methylenetetrahydrofolate reductase (NADH): AALO17_16610.
2-Oxo-3-hydroxy-4-phosphobutanoate <=> O-Phospho-4-hydroxy-L-threonine. O-Phospho-4-hydroxy-L-threonine + 2-Oxoglutarate <=> 2-Oxo-3-hydroxy-4-phosphobutanoate + L-Glutamate (R05085, EC 2.6.1.52). Catalysed by phosphoserine aminotransferase: AALO17_07310.
2-Dehydro-3-deoxy-6-phospho-D-gluconate <=> D-Glyceraldehyde 3-phosphate + Pyruvate (R05605, EC 4.1.2.14). Catalysed by 2-dehydro-3-deoxyphosphogluconate aldolase / (4S)-4-hydroxy-2-oxoglutarate aldolase: AALO17_03970, AALO17_26930.
Adenosine <=> Inosine. Adenosine + H2O <=> Inosine + Ammonia (R01560, EC 3.5.4.4). Catalysed by purine-nucleoside/S-methyl-5'-thioadenosine phosphorylase / adenosine deaminase: AALO17_26700.
Inosine <=> Hypoxanthine. Inosine + Orthophosphate <=> Hypoxanthine + alpha-D-Ribose 1-phosphate (R01863, EC 2.4.2.1). Catalysed by purine-nucleoside phosphorylase: AALO17_01310; purine-nucleoside/S-methyl-5'-thioadenosine phosphorylase / adenosine deaminase: AALO17_26700.
Thiamin monophosphate <=> Thiamine. Thiamin monophosphate + H2O <=> Thiamine + Orthophosphate (R02135, EC 3.1.3.100). Catalysed by ribosome biogenesis GTPase / thiamine phosphate phosphatase: AALO17_13180.
Thiamine <=> Thiamin diphosphate. ATP + Thiamine <=> AMP + Thiamin diphosphate (R00619, EC 2.7.6.2). Catalysed by thiamine pyrophosphokinase: AALO17_13160.
2-trans,6-trans-Farnesal <=> Farnesoic acid. 2-trans,6-trans-Farnesal + NAD+ + H2O <=> Farnesoic acid + NADH + H+ (R08146, EC 1.2.1.3). Catalysed by aldehyde dehydrogenase (NAD+): AALO17_00770.
L-Threonine <=> 2-Oxobutanoate. L-Threonine <=> 2-Oxobutanoate + Ammonia (R00996, EC 4.3.1.19). Catalysed by threonine dehydratase: AALO17_23720.
(Gal)1 (GlcNAc)2 (S)1 <=> (Gal)1 (GlcNAc)1 (S)1. G13074 + H2O <=> G01391 + N-Acetyl-D-glucosamine (R07809, EC 3.2.1.52). Catalysed by hexosaminidase: AALO17_25350.
(Gal)1 (GlcNAc)2 (S)2 <=> (Gal)1 (GlcNAc)1 (S)1. G13073 + H2O <=> G01391 + N-Acetyl-D-glucosamine 6-sulfate (R07810, EC 3.2.1.52). Catalysed by hexosaminidase: AALO17_25350.
Ammonia <=> L-Glutamine. ATP + L-Glutamate + Ammonia <=> ADP + Orthophosphate + L-Glutamine (R00253, EC 6.3.1.2). Catalysed by glutamine synthetase: AALO17_12960, AALO17_12980.
Propanoyl-CoA <=> Propenoyl-CoA. Electron-transferring flavoprotein + Propanoyl-CoA <=> Reduced electron-transferring flavoprotein + Propenoyl-CoA (R04432, EC 1.3.8.1). Catalysed by butyryl-CoA dehydrogenase: AALO17_11890.
Ascorbate <=> L-Ascorbate 6-phosphate. Protein N(pi)-phospho-L-histidine + Ascorbate <=> Protein histidine + L-Ascorbate 6-phosphate (R07671, EC 2.7.1.194). Catalysed by ascorbate PTS system EIIA or EIIAB component: AALO17_26990; ascorbate PTS system EIIB component: AALO17_26980; ascorbate PTS system EIIC component: AALO17_26970.
L-Ribulose 5-phosphate <=> D-Xylulose 5-phosphate (R05850, EC 5.1.3.4). Catalysed by L-ribulose-5-phosphate 4-epimerase: AALO17_16110.
L-Serine <=> Pyruvate. L-Serine <=> Pyruvate + Ammonia (R00220, EC 4.3.1.17, 4.3.1.19). Catalysed by L-serine dehydratase: AALO17_05220; threonine dehydratase: AALO17_23720.
3-Aminopropanal <=> beta-Alanine. 3-Aminopropanal + NAD+ + H2O <=> beta-Alanine + NADH + H+ (R00904, EC 1.2.1.3). Catalysed by aldehyde dehydrogenase (NAD+): AALO17_00770.
L-Glutamate + L-Cysteine <=> gamma-L-Glutamyl-L-cysteine. ATP + L-Glutamate + L-Cysteine <=> ADP + Orthophosphate + gamma-L-Glutamyl-L-cysteine (R00894, EC 6.3.2.2). Catalysed by glutamate---cysteine ligase: AALO17_05910.
Decaprenol phosphate + UDP-N-acetyl-D-glucosamine <=> GlcNAc-pyrophosphoryldecaprenol. UDP-N-acetyl-D-glucosamine + Decaprenol phosphate <=> UMP + GlcNAc-pyrophosphoryldecaprenol (R12075, EC 2.7.8.35). Catalysed by UDP-GlcNAc:undecaprenyl-phosphate/decaprenyl-phosphate GlcNAc-1-phosphate transferase: AALO17_27150.
N4-Acetylaminobutanal <=> 4-Acetamidobutanoate. N4-Acetylaminobutanal + NAD+ + H2O <=> 4-Acetamidobutanoate + NADH + H+ (R05050, EC 1.2.1.3). Catalysed by aldehyde dehydrogenase (NAD+): AALO17_00770.
Sulfite <=> Hydrogen sulfide. Hydrogen sulfide + 6 Oxidized ferredoxin + 3 H2O <=> Sulfite + 6 Reduced ferredoxin + 6 H+ (R00859, EC 1.8.7.1). Catalysed by sulfite reductase (ferredoxin): AALO17_03510, AALO17_12540.
2,5-Dioxopentanoate <=> 2-Oxoglutarate. 2,5-Dioxopentanoate + NADP+ + H2O <=> 2-Oxoglutarate + NADPH + H+ (R00264, EC 1.2.1.3). Catalysed by aldehyde dehydrogenase (NAD+): AALO17_00770.
(S)-1-Pyrroline-5-carboxylate <=> L-Proline. L-Proline + NAD+ <=> (S)-1-Pyrroline-5-carboxylate + NADH + H+ (R01248, EC 1.5.1.2). Catalysed by pyrroline-5-carboxylate reductase: AALO17_23120.
UDP-N-acetyl-D-galactosamine <=> UDP-N-acetyl-D-galactosaminuronic acid. UDP-N-acetyl-D-galactosamine + 2 NAD+ + H2O <=> UDP-N-acetyl-D-galactosaminuronic acid + 2 NADH + 2 H+ (R06894, EC 1.1.1.-). Catalysed by UDP-N-acetyl-D-glucosamine/UDP-N-acetyl-D-galactosamine dehydrogenase: AALO17_22430.
alpha-D-Glucose 6-phosphate <=> D-Glucose 1-phosphate. D-Glucose 1-phosphate <=> alpha-D-Glucose 6-phosphate (R00959, EC 5.4.2.2). Catalysed by phosphoglucomutase: AALO17_14070.
Phosphatidate <=> CDP-diacylglycerol. CTP + Phosphatidate <=> Diphosphate + CDP-diacylglycerol (R01799, EC 2.7.7.41). Catalysed by phosphatidate cytidylyltransferase: AALO17_09820.
L-Arogenate <=> L-Phenylalanine. L-Arogenate <=> L-Phenylalanine + H2O + CO2 (R00691, EC 4.2.1.51). Catalysed by chorismate mutase / prephenate dehydratase: AALO17_25800.
UDP-alpha-D-galactose <=> UDP-alpha-D-galactofuranose (R00505, EC 5.4.99.9). Catalysed by UDP-galactopyranose mutase: AALO17_22880.
D-Ribose 5-phosphate <=> 5-Phospho-alpha-D-ribose 1-diphosphate. ATP + D-Ribose 5-phosphate <=> AMP + 5-Phospho-alpha-D-ribose 1-diphosphate (R01049, EC 2.7.6.1). Catalysed by ribose-phosphate pyrophosphokinase: AALO17_27540.
3-Oxostearoyl-[acp] <=> (3R)-3-Hydroxyoctadecanoyl-[acyl-carrier protein]. 3-Oxostearoyl-[acp] + NADPH + H+ <=> (3R)-3-Hydroxyoctadecanoyl-[acyl-carrier protein] + NADP+ (R07763, EC 1.1.1.100). Catalysed by 3-oxoacyl-[acyl-carrier protein] reductase: AALO17_13890.
Acetoacetyl-CoA <=> (S)-3-Hydroxybutanoyl-CoA. (S)-3-Hydroxybutanoyl-CoA + NADP+ <=> Acetoacetyl-CoA + NADPH + H+ (R01976, EC 1.1.1.157). Catalysed by 3-hydroxybutyryl-CoA dehydrogenase: AALO17_01460, AALO17_11920.
Propanoyl-CoA <=> Propanoyl phosphate. Propanoyl-CoA + Orthophosphate <=> Propanoyl phosphate + CoA (R00921, EC 2.3.1.8). Catalysed by phosphate acetyltransferase: AALO17_04060.
L-Glutamate <=> L-Glutamine. L-Glutamine + H2O <=> L-Glutamate + Ammonia (R00256, EC 6.3.5.5). Catalysed by carbamoyl-phosphate synthase large subunit: AALO17_01600; carbamoyl-phosphate synthase small subunit: AALO17_01590.
L-Glutamate <=> D-Glutamate (R00260, EC 5.1.1.3). Catalysed by glutamate racemase: AALO17_16870.
2-Oxoglutarate <=> L-Glutamate. 2 L-Glutamate + NADP+ <=> L-Glutamine + 2-Oxoglutarate + NADPH + H+ (R00114, EC 1.4.1.13). Catalysed by glutamate synthase (NADPH) large chain: AALO17_13000; glutamate synthase (NADPH) small chain: AALO17_12810, AALO17_13010.
Glycine <=> L-Threonine. L-Threonine <=> Glycine + Acetaldehyde (R00751, EC 4.1.2.48). Catalysed by threonine aldolase: AALO17_11950.
Acetaldehyde <=> Acetate. Acetaldehyde + NAD+ + H2O <=> Acetate + NADH + H+ (R00710, EC 1.2.1.3). Catalysed by aldehyde dehydrogenase (NAD+): AALO17_00770.
(S)-Lactate <=> Lactoyl-CoA. Lactoyl-CoA + Propanoate <=> (S)-Lactate + Propanoyl-CoA (R01449, EC 2.8.3.1). Catalysed by propionate CoA-transferase: AALO17_11940.
Pyruvate <=> (S)-Lactate. (S)-Lactate + NAD+ <=> Pyruvate + NADH + H+ (R00703, EC 1.1.1.27). Catalysed by L-lactate dehydrogenase: AALO17_17110, AALO17_22140.
Pyruvate <=> L-Cysteine. L-Cysteine + H2O <=> Hydrogen sulfide + Pyruvate + Ammonia (R00782, EC 4.4.1.13). Catalysed by cysteine-S-conjugate beta-lyase: AALO17_06120.
L-Cystine <=> Thiocysteine. L-Cystine + H2O <=> Pyruvate + Ammonia + Thiocysteine (R02408, EC 4.4.1.13). Catalysed by cysteine-S-conjugate beta-lyase: AALO17_06120.
D-Alanine <=> O-D-Alanyl-poly(ribitol phosphate). ATP + D-Alanine + Poly(ribitol phosphate) <=> AMP + Diphosphate + O-D-Alanyl-poly(ribitol phosphate) (R02718, EC 6.1.1.13). Catalysed by D-alanine--poly(phosphoribitol) ligase subunit 1: AALO17_24820.
L-Cysteine + [Enzyme]-cysteine <=> [Enzyme]-S-sulfanylcysteine. [Enzyme]-cysteine + L-Cysteine <=> [Enzyme]-S-sulfanylcysteine + L-Alanine (R07460, EC 2.8.1.7). Catalysed by cysteine desulfurase: AALO17_19540.
Pyruvate <=> (R)-Lactate. (R)-Lactate + 2 NAD+ + 2 Reduced ferredoxin <=> Pyruvate + 2 NADH + 2 Oxidized ferredoxin (R13049, EC 1.1.1.436). Catalysed by lactate dehydrogenase (NAD+,ferredoxin) subunit LctD: AALO17_25560; lactate dehydrogenase (NAD+,ferredoxin) subunit LctC: AALO17_25570; lactate dehydrogenase (NAD+,ferredoxin) subunit LctB: AALO17_25580.
Pyruvate <=> (S)-Lactate. (S)-Lactate + 2 NAD+ + 2 Reduced ferredoxin <=> Pyruvate + 2 NADH + 2 Oxidized ferredoxin (R13050, EC 1.1.1.436). Catalysed by lactate dehydrogenase (NAD+,ferredoxin) subunit LctD: AALO17_25560; lactate dehydrogenase (NAD+,ferredoxin) subunit LctC: AALO17_25570; lactate dehydrogenase (NAD+,ferredoxin) subunit LctB: AALO17_25580.
Phosphoenolpyruvate <=> Pyruvate. Nucleoside triphosphate + Pyruvate <=> NDP + Phosphoenolpyruvate (R02320, EC 2.7.1.40). Catalysed by pyruvate kinase: AALO17_07530, AALO17_25200.
Succinate semialdehyde <=> 2,4-Dihydroxyhept-2-enedioate. Succinate semialdehyde + Pyruvate <=> 2,4-Dihydroxyhept-2-enedioate (R01647, EC 4.1.2.52). Catalysed by 4-hydroxy-2-oxoheptanedioate aldolase: AALO17_26960.
2-Methylpropanoyl-CoA <=> 2-Methylprop-2-enoyl-CoA. 2-Methylpropanoyl-CoA + Acceptor <=> 2-Methylprop-2-enoyl-CoA + Reduced acceptor (R02661, EC 1.3.8.1). Catalysed by butyryl-CoA dehydrogenase: AALO17_11890.
(S)-Methylmalonate semialdehyde <=> Methylmalonate. (S)-Methylmalonate semialdehyde + NAD+ + H2O <=> Methylmalonate + NADH + H+ (R03869, EC 1.2.1.3). Catalysed by aldehyde dehydrogenase (NAD+): AALO17_00770.
D-Fructose 6-phosphate <=> D-Fructose 1,6-bisphosphate. Diphosphate + D-Fructose 6-phosphate <=> Orthophosphate + D-Fructose 1,6-bisphosphate (R00764, EC 2.7.1.90). Catalysed by diphosphate-dependent phosphofructokinase: AALO17_07870; ATP-dependent phosphofructokinase / diphosphate-dependent phosphofructokinase: AALO17_03320.
GTP <=> Guanosine 3'-diphosphate 5'-triphosphate. ATP + GTP <=> AMP + Guanosine 3'-diphosphate 5'-triphosphate (R00429, EC 2.7.6.5). Catalysed by GTP diphosphokinase / guanosine-3',5'-bis(diphosphate) 3'-diphosphatase: AALO17_10210.
Guanosine 3',5'-bis(diphosphate) <=> GDP. Guanosine 3',5'-bis(diphosphate) + H2O <=> GDP + Diphosphate (R00336, EC 3.1.7.2). Catalysed by GTP diphosphokinase / guanosine-3',5'-bis(diphosphate) 3'-diphosphatase: AALO17_10210.
GDP <=> GTP. GTP + Pyruvate <=> GDP + Phosphoenolpyruvate (R00430, EC 2.7.1.40). Catalysed by pyruvate kinase: AALO17_07530, AALO17_25200.
Guanine <=> GMP. GMP + Diphosphate <=> Guanine + 5-Phospho-alpha-D-ribose 1-diphosphate (R01229, EC 2.4.2.22, 2.4.2.8). Catalysed by hypoxanthine phosphoribosyltransferase: AALO17_27120; xanthine phosphoribosyltransferase: AALO17_17810.
Xanthine <=> Xanthosine 5'-phosphate. Xanthosine 5'-phosphate + Diphosphate <=> Xanthine + 5-Phospho-alpha-D-ribose 1-diphosphate (R02142, EC 2.4.2.22, 2.4.2.8). Catalysed by hypoxanthine phosphoribosyltransferase: AALO17_27120; xanthine phosphoribosyltransferase: AALO17_17810.
Xanthosine <=> Xanthine. Xanthosine + Orthophosphate <=> Xanthine + alpha-D-Ribose 1-phosphate (R02297, EC 2.4.2.1). Catalysed by purine-nucleoside phosphorylase: AALO17_01310.
dGTP <=> dGMP. dGTP + H2O <=> dGMP + Diphosphate (R01855, EC 3.6.1.-). Catalysed by XTP/dITP diphosphohydrolase: AALO17_09050.
Deoxyguanosine <=> Guanine. Deoxyguanosine + Orthophosphate <=> Guanine + 2-Deoxy-D-ribose 1-phosphate (R01969, EC 2.4.2.1). Catalysed by purine-nucleoside phosphorylase: AALO17_01310.
GTP <=> dGTP. GTP + Formate <=> dGTP + CO2 + H2O (R11633, EC 1.1.98.6). Catalysed by ribonucleoside-triphosphate reductase (formate): AALO17_08450, AALO17_23340.
Dihydrofolate <=> Folate. Dihydrofolate + NAD+ <=> Folate + NADH + H+ (R02235, EC 1.5.1.3). Catalysed by dihydrofolate reductase: AALO17_16830.
Folate <=> Tetrahydrofolate. Tetrahydrofolate + 2 NAD+ <=> Folate + 2 NADH + 2 H+ (R00937, EC 1.5.1.3). Catalysed by dihydrofolate reductase: AALO17_16830.
Folinic acid <=> 5,10-Methenyltetrahydrofolate. ATP + Folinic acid + H+ <=> ADP + Orthophosphate + 5,10-Methenyltetrahydrofolate (R02301, EC 6.3.3.2). Catalysed by 5-formyltetrahydrofolate cyclo-ligase: AALO17_14750.
Tetrahydrofolate <=> 10-Formyltetrahydrofolate. L-Methionyl-tRNA + 10-Formyltetrahydrofolate <=> Tetrahydrofolate + N-Formylmethionyl-tRNA (R03940, EC 2.1.2.9). Catalysed by methionyl-tRNA formyltransferase: AALO17_10650.
Tetrahydrofolate <=> 5,10-Methenyltetrahydrofolate. 5'-Phosphoribosylglycinamide + 5,10-Methenyltetrahydrofolate + H2O <=> 5'-Phosphoribosyl-N-formylglycinamide + Tetrahydrofolate (R04326, EC 2.1.2.2). Catalysed by phosphoribosylglycinamide formyltransferase 1: AALO17_00360.
Folate <=> Tetrahydrofolate. Tetrahydrofolate + 2 NADP+ <=> Folate + 2 NADPH + 2 H+ (R00940, EC 1.5.1.3). Catalysed by dihydrofolate reductase: AALO17_16830.
Dihydrofolate <=> Folate. Dihydrofolate + NADP+ <=> Folate + NADPH + H+ (R02236, EC 1.5.1.3). Catalysed by dihydrofolate reductase: AALO17_16830.
L-Methionine <=> Methanethiol. O-Acetyl-L-homoserine + Methanethiol <=> L-Methionine + Acetate (R00651, EC 2.5.1.49). Catalysed by O-acetylhomoserine (thiol)-lyase: AALO17_01990, AALO17_12100.
Thiosulfate <=> Sulfite. Thiosulfate + Cyanide ion <=> Sulfite + Thiocyanate (R01931, EC 2.8.1.1). Catalysed by thiosulfate sulfurtransferase: AALO17_18020.
Adenosine <=> Adenine. Adenosine + Orthophosphate <=> Adenine + alpha-D-Ribose 1-phosphate (R01561, EC 2.4.2.1). Catalysed by purine-nucleoside phosphorylase: AALO17_01310; purine-nucleoside/S-methyl-5'-thioadenosine phosphorylase / adenosine deaminase: AALO17_26700.
AMP <=> Adenine. AMP + Diphosphate <=> Adenine + 5-Phospho-alpha-D-ribose 1-diphosphate (R00190, EC 2.4.2.7). Catalysed by adenine phosphoribosyltransferase: AALO17_10200.
dATP <=> dADP. dATP + Pyruvate <=> dADP + Phosphoenolpyruvate (R01138, EC 2.7.1.40). Catalysed by pyruvate kinase: AALO17_07530, AALO17_25200.
dADP <=> dAMP. ATP + dAMP <=> ADP + dADP (R01547, EC 2.7.4.3). Catalysed by adenylate kinase: AALO17_04670.
Deoxyadenosine <=> Adenine. Deoxyadenosine + Orthophosphate <=> Adenine + 2-Deoxy-D-ribose 1-phosphate (R02557, EC 2.4.2.1). Catalysed by purine-nucleoside phosphorylase: AALO17_01310.
ATP <=> dATP. ATP + Formate <=> dATP + CO2 + H2O (R11634, EC 1.1.98.6). Catalysed by ribonucleoside-triphosphate reductase (formate): AALO17_08450, AALO17_23340.
L-Methionine <=> L-Methionine S-oxide. L-Methionine + Thioredoxin disulfide + H2O <=> L-Methionine S-oxide + Thioredoxin (R02025, EC 1.8.4.14). Catalysed by L-methionine (R)-S-oxide reductase: AALO17_03270.
1-(5'-Phosphoribosyl)-5-amino-4-imidazolecarboxamide <=> 5-Amino-4-imidazolecarboxyamide. 1-(5'-Phosphoribosyl)-5-amino-4-imidazolecarboxamide + Diphosphate <=> 5-Amino-4-imidazolecarboxyamide + 5-Phospho-alpha-D-ribose 1-diphosphate (R04378, EC 2.4.2.7). Catalysed by adenine phosphoribosyltransferase: AALO17_10200.
Hypoxanthine <=> Adenine. Adenine + H2O <=> Hypoxanthine + Ammonia (R01244, EC 3.5.4.2). Catalysed by adenine deaminase: AALO17_18590.
Hypoxanthine <=> Deoxyinosine. Deoxyinosine + Orthophosphate <=> Hypoxanthine + 2-Deoxy-D-ribose 1-phosphate (R02748, EC 2.4.2.1). Catalysed by purine-nucleoside phosphorylase: AALO17_01310.
IMP <=> Hypoxanthine. IMP + Diphosphate <=> Hypoxanthine + 5-Phospho-alpha-D-ribose 1-diphosphate (R01132, EC 2.4.2.8). Catalysed by hypoxanthine phosphoribosyltransferase: AALO17_27120.
Dimethylallyl diphosphate <=> tRNA containing 6-isopentenyladenosine. Dimethylallyl diphosphate + tRNA adenine <=> Diphosphate + tRNA containing 6-isopentenyladenosine (R01122, EC 2.5.1.75). Catalysed by tRNA dimethylallyltransferase: AALO17_00220.
D-Fructose <=> D-Fructose 6-phosphate. ATP + D-Fructose <=> ADP + D-Fructose 6-phosphate (R00760, EC 2.7.1.4). Catalysed by fructokinase: AALO17_04020.
D-Fructose 1-phosphate <=> Glycerone phosphate. D-Fructose 1-phosphate <=> Glycerone phosphate + D-Glyceraldehyde (R02568, EC 4.1.2.13). Catalysed by fructose-bisphosphate aldolase, class I: AALO17_02770; fructose-bisphosphate aldolase, class II: AALO17_08340.
D-Fructose 1-phosphate <=> D-Fructose 1,6-bisphosphate. ATP + D-Fructose 1-phosphate <=> ADP + D-Fructose 1,6-bisphosphate (R13203, EC 2.7.1.56). Catalysed by 1-phosphofructokinase: AALO17_20900.
D-Mannose <=> D-Mannose 6-phosphate. Protein N(pi)-phospho-L-histidine + D-Mannose <=> Protein histidine + D-Mannose 6-phosphate (R02630, EC 2.7.1.191). Catalysed by mannose PTS system EIIA component: AALO17_02510; mannose PTS system EIIC component: AALO17_26250.
D-Fructose <=> D-Fructose 1-phosphate. Protein N(pi)-phospho-L-histidine + D-Fructose <=> Protein histidine + D-Fructose 1-phosphate (R03232, EC 2.7.1.202). Catalysed by fructose PTS system EIIA component: AALO17_13280, AALO17_24240; fructose PTS system EIIB component: AALO17_13260, AALO17_24230; fructose PTS system EIIBC or EIIC component: AALO17_24220.
alpha-D-Glucose <=> beta-D-Glucose (R01602, EC 5.1.3.3). Catalysed by aldose 1-epimerase: AALO17_03220.
beta-D-Glucose <=> beta-D-Glucose 6-phosphate. ATP + beta-D-Glucose <=> ADP + beta-D-Glucose 6-phosphate (R01600, EC 2.7.1.2). Catalysed by glucokinase: AALO17_17140.
alpha-D-Glucose 6-phosphate <=> alpha-D-Glucose. Protein N(pi)-phospho-L-histidine + D-Glucose <=> Protein histidine + alpha-D-Glucose 6-phosphate (R02738, EC 2.7.1.199). Catalysed by sugar PTS system EIIA component: AALO17_01760.
CTP <=> CMP. CTP + H2O <=> CMP + Diphosphate (R00515, EC 3.6.1.-). Catalysed by nucleoside triphosphate pyrophosphatase: AALO17_17480.
Cytidine <=> Uridine. Cytidine + H2O <=> Uridine + Ammonia (R01878, EC 3.5.4.5). Catalysed by cytidine deaminase: AALO17_01290.
CMP <=> Cytidine. ATP + Cytidine <=> ADP + CMP (R00513, EC 2.7.1.48). Catalysed by uridine kinase: AALO17_03840.
CMP <=> Cytidine. UTP + Cytidine <=> UDP + CMP (R00516). Catalysed by uridine kinase: AALO17_03840.
CMP <=> Cytidine. GTP + Cytidine <=> GDP + CMP (R00517, EC 2.7.1.48). Catalysed by uridine kinase: AALO17_03840.
CMP <=> Cytidine. dATP + Cytidine <=> dADP + CMP (R01548). Catalysed by uridine kinase: AALO17_03840.
CMP <=> Cytidine. dGTP + Cytidine <=> dGDP + CMP (R02091). Catalysed by uridine kinase: AALO17_03840.
CMP <=> Cytidine. dCTP + Cytidine <=> dCDP + CMP (R02371). Catalysed by uridine kinase: AALO17_03840.
CMP <=> Cytidine. dUTP + Cytidine <=> dUDP + CMP (R02372). Catalysed by uridine kinase: AALO17_03840.
CDP <=> CMP. ATP + CMP <=> ADP + CDP (R00512, EC 2.7.4.25). Catalysed by CMP/dCMP kinase: AALO17_12780.
dCTP <=> dUTP. dCTP + H2O <=> dUTP + Ammonia (R02325, EC 3.5.4.13). Catalysed by dCTP deaminase: AALO17_23170.
dUDP <=> dUMP. ATP + dUMP <=> ADP + dUDP (R02098, EC 2.7.4.9). Catalysed by dTMP kinase: AALO17_00270.
dUMP <=> dCMP. dCMP + H2O <=> dUMP + Ammonia (R01663, EC 3.5.4.12). Catalysed by dCMP deaminase: AALO17_14630.
dUTP <=> UTP. UTP + Formate <=> dUTP + CO2 + H2O (R11635, EC 1.1.98.6). Catalysed by ribonucleoside-triphosphate reductase (formate): AALO17_08450, AALO17_23340.
CTP <=> dCTP. CTP + Formate <=> dCTP + CO2 + H2O (R11636, EC 1.1.98.6). Catalysed by ribonucleoside-triphosphate reductase (formate): AALO17_08450, AALO17_23340.
L-Serine <=> Dehydroalanine. L-Serine <=> Dehydroalanine + H2O (R00590, EC 4.3.1.17). Catalysed by L-serine dehydratase: AALO17_05220.
L-Serine <=> 5,10-Methylenetetrahydromethanopterin. L-Serine + 5,6,7,8-Tetrahydromethanopterin <=> 5,10-Methylenetetrahydromethanopterin + Glycine + H2O (R09099, EC 2.1.2.1). Catalysed by glycine hydroxymethyltransferase: AALO17_04870.
Chitobiose <=> N-Acetyl-D-glucosamine. Chitobiose + H2O <=> 2 N-Acetyl-D-glucosamine (R00022, EC 3.2.1.52). Catalysed by hexosaminidase: AALO17_25350.
Uroporphyrinogen I <=> Coproporphyrinogen I. Uroporphyrinogen I <=> Coproporphyrinogen I + 4 CO2 (R04972, EC 4.1.1.37). Catalysed by uroporphyrinogen decarboxylase: AALO17_05300, AALO17_05320.
Hydroxyproline <=> L-1-Pyrroline-3-hydroxy-5-carboxylate. Hydroxyproline + NAD+ <=> L-1-Pyrroline-3-hydroxy-5-carboxylate + NADH + H+ (R03291, EC 1.5.1.2). Catalysed by pyrroline-5-carboxylate reductase: AALO17_23120.
Hydroxyproline <=> L-1-Pyrroline-3-hydroxy-5-carboxylate. Hydroxyproline + NADP+ <=> L-1-Pyrroline-3-hydroxy-5-carboxylate + NADPH + H+ (R03293, EC 1.5.1.2). Catalysed by pyrroline-5-carboxylate reductase: AALO17_23120.
alpha-D-Ribose 1-phosphate <=> D-Ribose 5-phosphate (R01057, EC 5.4.2.2, 5.4.2.7). Catalysed by phosphoglucomutase: AALO17_14070; phosphopentomutase: AALO17_01320, AALO17_17840.
UMP <=> UTP. UTP + H2O <=> UMP + Diphosphate (R00662, EC 3.6.1.-). Catalysed by nucleoside triphosphate pyrophosphatase: AALO17_17480.
UMP <=> Uracil. UMP + Diphosphate <=> Uracil + 5-Phospho-alpha-D-ribose 1-diphosphate (R00966, EC 2.4.2.9). Catalysed by uracil phosphoribosyltransferase: AALO17_07700.
UMP <=> Uridine. UTP + Uridine <=> UDP + UMP (R00967). Catalysed by uridine kinase: AALO17_03840.
UMP <=> Uridine. GTP + Uridine <=> GDP + UMP (R00968, EC 2.7.1.48). Catalysed by uridine kinase: AALO17_03840.
UMP <=> Uridine. ITP + Uridine <=> IDP + UMP (R00970). Catalysed by uridine kinase: AALO17_03840.
UMP <=> Uridine. dGTP + Uridine <=> dGDP + UMP (R01880). Catalysed by uridine kinase: AALO17_03840.
UMP <=> Uridine. dTTP + Uridine <=> dTDP + UMP (R02097). Catalysed by uridine kinase: AALO17_03840.
UMP <=> Uridine. dCTP + Uridine <=> dCDP + UMP (R02327). Catalysed by uridine kinase: AALO17_03840.
UMP <=> Uridine. dUTP + Uridine <=> dUDP + UMP (R02332). Catalysed by uridine kinase: AALO17_03840.
Thiamin diphosphate <=> Thiamin monophosphate. Thiamin diphosphate + H2O <=> Thiamin monophosphate + Orthophosphate (R00615, EC 3.6.1.-). Catalysed by ribosome biogenesis GTPase / thiamine phosphate phosphatase: AALO17_13180.
Thiamin diphosphate <=> Thiamin triphosphate. Thiamin diphosphate + ADP <=> Thiamin triphosphate + AMP (R11319, EC 2.7.4.3). Catalysed by adenylate kinase: AALO17_04670.
5-Deoxy-D-glucuronate <=> 2-Deoxy-5-keto-D-gluconic acid (R08503, EC 5.3.1.30). Catalysed by 5-deoxy-glucuronate isomerase: AALO17_03940.
meso-2,6-Diaminoheptanedioate <=> UDP-N-acetylmuramoyl-L-alanyl-gamma-D-glutamyl-meso-2,6-diaminopimelate. ATP + UDP-N-acetylmuramoyl-L-alanyl-D-glutamate + meso-2,6-Diaminoheptanedioate <=> ADP + Orthophosphate + UDP-N-acetylmuramoyl-L-alanyl-gamma-D-glutamyl-meso-2,6-diaminopimelate (R02788, EC 6.3.2.13). Catalysed by UDP-N-acetylmuramoyl-L-alanyl-D-glutamate--2,6-diaminopimelate ligase: AALO17_12060.
UDP-N-acetylmuramoyl-L-alanyl-gamma-D-glutamyl-meso-2,6-diaminopimelate <=> UDP-N-acetylmuramoyl-L-alanyl-D-glutamyl-6-carboxy-L-lysyl-D-alanyl-D-alanine. ATP + UDP-N-acetylmuramoyl-L-alanyl-gamma-D-glutamyl-meso-2,6-diaminopimelate + D-Alanyl-D-alanine <=> ADP + Orthophosphate + UDP-N-acetylmuramoyl-L-alanyl-D-glutamyl-6-carboxy-L-lysyl-D-alanyl-D-alanine (R04617, EC 6.3.2.10). Catalysed by UDP-N-acetylmuramoyl-tripeptide--D-alanyl-D-alanine ligase: AALO17_24890.
UDP-N-acetylmuramoyl-L-alanyl-D-glutamyl-6-carboxy-L-lysyl-D-alanyl-D-alanine <=> Undecaprenyl-diphospho-N-acetylmuramoyl-L-alanyl-D-glutamyl-meso-2,6-diaminopimeloyl-D-alanyl-D-alanine. UDP-N-acetylmuramoyl-L-alanyl-D-glutamyl-6-carboxy-L-lysyl-D-alanyl-D-alanine + di-trans,poly-cis-Undecaprenyl phosphate <=> UMP + Undecaprenyl-diphospho-N-acetylmuramoyl-L-alanyl-D-glutamyl-meso-2,6-diaminopimeloyl-D-alanyl-D-alanine (R05630, EC 2.7.8.13). Catalysed by phospho-N-acetylmuramoyl-pentapeptide-transferase: AALO17_13120.
Undecaprenyl-diphospho-N-acetylmuramoyl-L-alanyl-D-glutamyl-meso-2,6-diaminopimeloyl-D-alanyl-D-alanine <=> Undecaprenyl-diphospho-N-acetylmuramoyl-(N-acetylglucosamine)-L-alanyl-D-glutamyl-meso-2,6-diaminopimeloyl-D-alanyl-D-alanine. Undecaprenyl-diphospho-N-acetylmuramoyl-L-alanyl-D-glutamyl-meso-2,6-diaminopimeloyl-D-alanyl-D-alanine + UDP-N-acetyl-alpha-D-glucosamine <=> Undecaprenyl-diphospho-N-acetylmuramoyl-(N-acetylglucosamine)-L-alanyl-D-glutamyl-meso-2,6-diaminopimeloyl-D-alanyl-D-alanine + UDP (R05032, EC 2.4.1.227). Catalysed by UDP-N-acetylglucosamine--N-acetylmuramyl-(pentapeptide) pyrophosphoryl-undecaprenol N-acetylglucosamine transferase: AALO17_17240.
Sucrose <=> D-Glucose + D-Fructose. Sucrose + H2O <=> D-Fructose + D-Glucose (R00801, EC 3.2.1.26). Catalysed by beta-fructofuranosidase: AALO17_18550.
Sucrose <=> D-Glucose 1-phosphate. Sucrose + Orthophosphate <=> D-Fructose + D-Glucose 1-phosphate (R00803, EC 2.4.1.7). Catalysed by sucrose phosphorylase: AALO17_25870.
Cellulose <=> Cellodextrin. Cellulose + H2O <=> Cellulose + Cellodextrin (R11307, EC 3.2.1.4). Catalysed by endoglucanase: AALO17_05740.
Cellodextrin <=> Cellobiose (R11308, EC 3.2.1.4). Catalysed by endoglucanase: AALO17_05740.
D-Glucuronolactone <=> D-Glucarate. D-Glucuronolactone + NAD+ + 2 H2O <=> D-Glucarate + NADH + H+ (R02957, EC 1.2.1.3). Catalysed by aldehyde dehydrogenase (NAD+): AALO17_00770.
Indole-3-acetaldehyde <=> Indole-3-acetate. Indole-3-acetaldehyde + NAD+ + H2O <=> Indole-3-acetate + NADH + H+ (R02678, EC 1.2.1.3). Catalysed by aldehyde dehydrogenase (NAD+): AALO17_00770.
Phenylacetyl-CoA <=> Phenylacetic acid. Phenylacetyl-CoA + H2O <=> Phenylacetic acid + CoA (R09840, EC 3.1.2.-). Catalysed by acyl-CoA thioesterase: AALO17_26310.
Nicotinate D-ribonucleotide <=> Nicotinate. Nicotinate D-ribonucleotide + Diphosphate + ADP + Orthophosphate <=> Nicotinate + 5-Phospho-alpha-D-ribose 1-diphosphate + ATP + H2O + H+ (R01724, EC 6.3.4.21). Catalysed by nicotinate phosphoribosyltransferase: AALO17_18780.
Nicotinate D-ribonucleoside <=> Nicotinate. Nicotinate D-ribonucleoside + Orthophosphate <=> Nicotinate + alpha-D-Ribose 1-phosphate + H+ (R02295, EC 2.4.2.1). Catalysed by purine-nucleoside phosphorylase: AALO17_01310.
NAD+ <=> NADP+. ATP + NAD+ <=> ADP + NADP+ (R00104, EC 2.7.1.23). Catalysed by NAD+ kinase: AALO17_00170.

Name of this pathway: Metabolic pathways - Faecalibaculum rodentium
KEGG pathway fro01100
